Caprolactam degradation in Agrobacterium sp. (strain H13-3)
Subsystem of Path2Models BMID000000141039, a genome-scale metabolic model of Agrobacterium sp. (strain H13-3). It holds 4 reactions and 7 genes.
The model assigns no subsystems; reactions are grouped by the KEGG pathway of their KEGG reaction, so a group may be only a fragment of its pathway. Arrows are two-way because the pipeline did not curate directions.

- H2O + 2,3-didehydroadipoyl-CoA ⇌ 3-hydroxyadipyl-CoA in the intracellular. (3S)-3-hydroxyacyl-CoA hydro-lyase (EC 4.2.1.17), encoded by AGROH133_03485 or AGROH133_11679 or AGROH133_03804.
- H(+) + NADH(2-) + 3-oxoadipyl-CoA(5-) ⇌ 3-hydroxyadipyl-CoA + NAD(+) in the intracellular. (S)-3-hydroxyacyl-CoA:NAD+ oxidoreductase (EC 1.1.1.157, 1.1.1.35), encoded by AGROH133_11906 or AGROH133_03804 or MetaCyc_GH59_452_MONOMER.
- H2O + NADP(+) + 6-oxohexanoate ⇌ 2 H(+) + adipate(2-) + NADPH in the intracellular. 6-oxohexanoate:NADP oxidoreductase (EC 1.2.1.4, 1.2.1.63), encoded by AGROH133_11005.
- H2O + hexano-6-lactone ⇌ H(+) + 6-hydroxyhexanoate in the intracellular. epsilon-Caprolactone lactonohydrolase (EC 3.1.1.-, 3.1.1.17), encoded by AGROH133_12758.